iWV1314 (Fxe/biomodels): Reactions with no subsystem (part 1 of 5)
Organism: an organism or community that the file does not name
1047 reactions and 1201 genes.

1. Tetrahydroxynaphthalene reductase (r1886)
   NADPH -> NADP(+) + scytalone  (cytoplasm)

2. NADP-dependent isocitrate dehydrogenase (r89)
   isocitrate + NADP(+) -> 2-oxoglutarate + CO2 + NADPH  (cytoplasm)
   Genes: AO090005001404

3. Aspartate transaminase (r555)
   L-glutamate + oxaloacetate <-> 2-oxoglutarate + L-aspartate  (cytoplasm)
   Genes: AO090012000899 or AO090120000135 or AO090003000931

4. Proline hydroxylase (r618)
   2-oxoglutarate + oxygen + L-proline -> CO2 + trans-4-hydroxy-L-proline + succinate  (cytoplasm)
   Genes: AO090003000761

5. Kynurenine aminotransferase (r943)
   2-oxoglutarate + L-kynurenine -> 4-(2-Aminophenyl)-2,4-dioxobutanoate + L-glutamate  (cytoplasm)
   Genes: AO090003001103

6. Phosphoserine aminotransferase (r713)
   L-glutamate + 3-phosphonooxypyruvate -> O-phospho-L-serine + 2-oxoglutarate  (cytoplasm)
   Genes: AO090023000099

7. Phosphoserine phosphatase (r714)
   O-phospho-L-serine -> phosphate + L-serine  (cytoplasm)
   Genes: AO090020000345 or AO090009000301 or AO090308000017

8. Phosphatidylserine synthase (r1517)
   CDP-diacylglycerols + L-serine <-> CMP + phosphatidylserine  (cytoplasm)
   Genes: AO090009000203

9. Phospholipid diacylglycerol acyltransferase (r1647)
   diglycerides + phosphatidylserine -> lysophosphatidylserine + triglycerides  (cytoplasm)
   Genes: AO090003000514

10. Triacylglycerol lipase (r1589)
   H2O + triglycerides -> 0.471 palmitoyl-[acp] + 0.0242 hexadecenoyl-[acp] + 0.1535 stearoyl-[acp] + 0.5328 oleoyl-[acp] + 2.3362 linolenoyl-[acp] + 0.1499 octadecatrienoyl-[acp] + diglycerides  (cytoplasm)
   Genes: AO090001000143 or AO090701000542 or AO090005000837 or AO090011000353 or AO090103000036 or AO090012000766 or AO090102000588 or ZY111292 or AO090120000164 or AO090026000395 or AO090701000644 or AO090003001432 or ZY080376

11. Acetyl coenzyme A-acyl-carrier-protein transacylase (r1269)
   palmitoyl-[acp] + H2O -> acyl-carrier protein + palmitate  (cytoplasm)
   Genes: AO090011000040 or AO090124000084

12. Acetyl coenzyme A-acyl-carrier-protein transacylase (r1181)
   acetyl-CoA + acyl-carrier protein -> acetyl-[acp] + CoA  (cytoplasm)
   Genes: AO090011000040 or AO090124000084

13. 3-oxoacyl-[acyl-carrier-protein] synthase I (r1188)
   acetyl-[acp] + malonyl-[acp] -> 3-oxoacyl-[acp] + acyl-carrier protein + CO2  (cytoplasm)
   Genes: AO090001000695

14. 3-oxoacyl-[acyl-carrier-protein] reductase (r1189)
   3-oxoacyl-[acp] + NADPH <-> 3-hydroxybutyryl-[acp] + NADP(+)  (cytoplasm)
   Genes: AO090023000924 and AO090023000082 and AO090003000520 and AO090005000145 and AO090010000429 and AO090011000370

15. Acetyl coenzyme A-acyl-carrier-protein transacylase (r1190)
   3-hydroxybutyryl-[acp] <-> trans-but-2-enoyl-[acp] + H2O  (cytoplasm)
   Genes: AO090011000040 or AO090124000084

16. Acetyl coenzyme A-acyl-carrier-protein transacylase (r1192)
   trans-but-2-enoyl-[acp] + NADPH <-> butyryl-[acp] + NADP(+)  (cytoplasm)
   Genes: AO090011000040 or AO090124000084

17. Fatty-acid synthase (r1201)
   butyryl-[acp] + malonyl-[acp] + 2 NADPH -> acyl-carrier protein + hexanoyl-[acp] + CO2 + H2O + 2 NADP(+)  (cytoplasm)
   Genes: AO090010000107 and AO090010000171 and AO090026000012 and AO090124000083 and AO090010000156 and AO090011000040 and AO090124000084 and AO090011000046

18. Malonyl CoA-acyl carrier protein transacylase (r1184)
   acyl-carrier protein + malonyl-CoA <-> CoA + malonyl-[acp]  (cytoplasm)
   Genes: AO090672000003 or AO090011000040 or AO090124000084

19. Fatty-acid synthase (r1215)
   octanoyl-[acp] + malonyl-[acp] + 2 NADPH -> acyl-carrier protein + decanoyl-[acp] + CO2 + H2O + 2 NADP(+)  (cytoplasm)
   Genes: AO090010000107 and AO090010000171 and AO090026000012 and AO090124000083 and AO090010000156 and AO090011000040 and AO090124000084 and AO090011000046

20. Phospholipase A (r1541)
   acyl-carrier protein + phosphatidylethanolamines -> acyl-[acp] (for phospholipids) + L-lysophosphatidylethanolamine  (cytoplasm)
   Genes: AO090012000277

21. 1-acylglycerol-3-phosphate acyltransferase (r1512)
   acyl-[acp] (for phospholipids) + 1-acyl-sn-glycerol 3-phosphate -> acyl-carrier protein + phosphatidate  (cytoplasm)
   Genes: AO090011000843

22. Phospholipase A (r1540)
   acyl-carrier protein + phosphatidylcholines -> acyl-[acp] (for phospholipids) + lysophosphatidylcholine  (cytoplasm)
   Genes: AO090012000277

23. Glycerol-3-phosphate acyltransferase (r1498)
   acyl-[acp] (for phospholipids) + glycerone phosphate -> acyl-carrier protein + acylglycerone phosphates  (cytoplasm)
   Genes: AO090003001084 or AO090701000835

24. Triacylglycerol lipase (r1616)
   acyl-carrier protein + H2O + triglycerides -> acyl-[acp] + diglycerides  (cytoplasm)
   Genes: AO090001000143 or AO090701000542 or AO090005000837 or AO090011000353 or AO090103000036 or AO090012000766 or AO090102000588 or ZY111292 or AO090120000164 or AO090026000395 or AO090701000644 or AO090003001432 or ZY080376

25. Free fatty acid formation (r1895)
   acyl-[acp] -> acyl-carrier protein + free fatty acids  (cytoplasm)

26. Triacylglycerol lipase (r1629)
   acyl-carrier protein + diglycerides + H2O -> acyl-[acp] + 1-monoglycerides  (cytoplasm)
   Genes: AO090001000143 or AO090701000542 or AO090005000837 or AO090011000353 or AO090103000036 or AO090012000766 or AO090102000588 or ZY111292 or AO090120000164 or AO090026000395 or AO090701000644 or AO090003001432 or ZY080376

27. Acylglycerol lipase (r1462)
   H2O + 1-monoglycerides -> free fatty acids + glycerol  (cytoplasm)

28. Long-chain-fatty-acid-CoA ligase (r1348)
   ATP + CoA + free fatty acids -> long-chain acyl-CoAs + AMP + H2O + diphosphate  (cytoplasm)
   Genes: AO090038000487 or AO090011000642 or AO090023000529 or AO090102000633 or AO090102000634

29. Diacylglycerol O-acyltransferase (r1615)
   long-chain acyl-CoAs + diglycerides -> CoA + triglycerides  (cytoplasm)
   Genes: AO090011000863

30. Biomass formation CF (r1898)
   1.6755 1,3-beta-D-glucan + 49 ATP + 0.45091 chitin + 0.02833 deoxyribonucleic acids + 0.01163 free fatty acids + 0.00212 glycogen + 0.35514 D-mannitol + 0.00769 phosphatidylamine + 0.02859 phosphatidylcholines + 0.0125 phosphatidylethanolamines + 0.00481 phosphatidylserine + 3.2344 protein for biomass and amylase + 0.16861 ribonucleic acids + 0.0223 triglycerides -> 49 ADP + biomass + 49 phosphate  (cytoplasm) Closed in the default model.

31. Biomass formation (r1897)
   1.5145 1,3-beta-D-glucan + 49 ATP + 0.40759 chitin + 0.02836 deoxyribonucleic acids + 0.01365 free fatty acids + 0.08952 glycerol + 0.00212 glycogen + 0.21333 D-mannitol + 0.00903 phosphatidylamine + 0.03356 phosphatidylcholines + 0.01468 phosphatidylethanolamines + 0.00564 phosphatidylserine + 3.5008 protein + 0.18259 ribonucleic acids + 0.02617 triglycerides -> 49 ADP + biomass + 49 phosphate  (cytoplasm)

32. Glycerol kinase (r1421)
   ATP + glycerol -> ADP + sn-glycerol 3-phosphate  (cytoplasm)
   Genes: AO090001000509 or AO090003001067

33. Glycerol-3-phosphate acyltransferase (r1496)
   acyl-[acp] (for phospholipids) + sn-glycerol 3-phosphate -> acyl-carrier protein + 1-acyl-sn-glycerol 3-phosphate  (cytoplasm)
   Genes: AO090003001084 or AO090701000835

34. Glycerol 3-phosphatase (r1427)
   sn-glycerol 3-phosphate + H2O -> glycerol + phosphate  (cytoplasm)
   Genes: AO090038000367

35. NAD-dependent alcohol dehydrogenase (r1412)
   glycerol + NAD(+) <-> D-glyceraldehyde + NADH  (cytoplasm)
   Genes: AO090005000125 or AO090003001407 or AO090009000634 or AO090012000375 or AO090038000108

36. Glycerol dehydrogenase (NADP) (r1404)
   D-glyceraldehyde + NADPH <-> glycerol + NADP(+)  (cytoplasm)
   Genes: AO090003000751 or AO090023000460 or AO090003001045 or AO090009000563 or AO090010000668 or AO090005001358

37. Alcohol oxidase (r1410)
   glycerol + oxygen -> glycerone + hydrogen peroxide  (cytoplasm)
   Genes: AO090001000230 or AO090001000447

38. Transketolase (r233)
   formaldehyde + D-xylulose 5-phosphate <-> glycerone + D-glyceraldehyde 3-phosphate  (cytoplasm)
   Genes: AO090001000322 or AO090023000345 or AO090012000526

39. Dihydroxyacetone kinase (r1399)
   ATP + glycerone -> ADP + glycerone phosphate  (cytoplasm)
   Genes: AO090120000396

40. Triosephosphate isomerase (r20)
   glycerone phosphate <-> D-glyceraldehyde 3-phosphate  (cytoplasm)
   Genes: AO090026000543 or AO090120000493

41. Xylulose-5-phosphate phosphoketolase (r62)
   phosphate + D-xylulose 5-phosphate <-> acetyl phosphate + H2O + D-glyceraldehyde 3-phosphate  (cytoplasm)
   Genes: AO090003000625

42. Transaldolase (r61)
   sedoheptulose 7-phosphate + D-glyceraldehyde 3-phosphate <-> D-erythrose 4-phosphate + beta-D-fructofuranose 6-phosphate  (cytoplasm)
   Genes: AO090020000520

43. Transketolase (r58)
   D-erythrose 4-phosphate + D-xylulose 5-phosphate <-> beta-D-fructofuranose 6-phosphate + D-glyceraldehyde 3-phosphate  (cytoplasm)
   Genes: AO090001000322 or AO090023000345 or AO090012000526

44. Fructose-6-phosphate phosphoketolase (r72)
   beta-D-fructofuranose 6-phosphate + phosphate -> acetyl phosphate + D-erythrose 4-phosphate + H2O  (cytoplasm)
   Genes: AO090003000625 or AO090012000711

45. Phospho-2-dehydro-3-deoxyheptonate aldolase (r873)
   D-erythrose 4-phosphate + phosphoenolpyruvate -> 2-dehydro-3-deoxy-D-arabino-heptonate 7-phosphate + phosphate  (cytoplasm)
   Genes: AO090005000086 or AO090005000886 or AO090001000214 or AO090023000682

46. 3-dehydroquinate synthase (r877)
   2-dehydro-3-deoxy-D-arabino-heptonate 7-phosphate -> 3-dehydroquinate + phosphate  (cytoplasm)
   Genes: AO090012000502

47. Quinate dehydrogenase (r881)
   NAD(+) + quinate <-> 3-dehydroquinate + NADH  (cytoplasm)
   Genes: AO090038000263

48. 3-dehydroquinate dehydratase (r878)
   3-dehydroquinate -> 3-dehydroshikimate  (cytoplasm)
   Genes: AO090012000502 or AO090038000261

49. 3-dehydroquinate synthase (r880)
   3-dehydroshikimate + NADPH -> NADP(+) + shikimate  (cytoplasm)
   Genes: AO090012000502

50. HMG-CoA reductase (r1468)
   CoA + (R)-mevalonate + 2 NADP(+) <-> (S)-3-hydroxy-3-methylglutaryl-CoA + 2 NADPH  (cytoplasm)
   Genes: AO090120000217 or AO090103000311

51. Hydroxymethylglutaryl-CoA synthase (r1466)
   CoA + (S)-3-hydroxy-3-methylglutaryl-CoA <-> acetoacetyl-CoA + acetyl-CoA  (cytoplasm)
   Genes: AO090010000487 or AO090003000611

52. Acetyl-CoA-acetyltransferase (r1465)
   2 acetyl-CoA <-> acetoacetyl-CoA + CoA  (cytoplasm)
   Genes: AO090023000421

53. Heptaketide synthase (r1885)
   acetyl-CoA + malonyl-CoA ->  (cytoplasm)

54. Acetyl-CoA carboxylase (r1183)
   acetyl-CoA + carboxybiotin-carboxyl-carrier protein <-> holo-[carboxylase] + malonyl-CoA  (cytoplasm)
   Genes: AO090011000838 and ZY098176

55. Biotin carboxylase (r1187)
   ATP + holo-[carboxylase] + CO2 -> ADP + carboxybiotin-carboxyl-carrier protein + phosphate  (cytoplasm)
   Genes: AO090011000838

56. Naringenin-chalcone synthase (r1867)
   4-coumaroyl-CoA + 3 malonyl-CoA -> 3 CO2 + 4 CoA + 2',4,4',6'-tetrahydroxychalcone  (cytoplasm)
   Genes: AO090124000040 or AO090701000566

57. Chalcone isomerase (r1869)
   2',4,4',6'-tetrahydroxychalcone -> naringenin  (cytoplasm)

58. 2-hydroxyisoflavone reductase (r1871)
   naringenin -> ferreirin  (cytoplasm)
   Genes: AO090166000121

59. Flavonoid 3-monooxygenase (r1870)
   NADPH + naringenin + oxygen -> eriodictyol + H2O + NADP(+)  (cytoplasm)
   Genes: AO090005001560

60. D-Arabinose 1-dehydrogenase (NAD(P)) (r231)
   D-arabinose + NADP(+) -> D-arabinono-1,4-lactone + NADPH  (cytoplasm)
   Genes: AO090009000563

61. 3-oxoacyl-[acyl-carrier-protein] reductase (r1210)
   3-oxodecanoyl-[acp] + NADPH <-> 3-hydroxydecanoyl-[acp] + NADP(+)  (cytoplasm)
   Genes: AO090023000924 and AO090023000082 and AO090003000520 and AO090005000145 and AO090010000429 and AO090011000370

62. Acetyl coenzyme A-acyl-carrier-protein transacylase (r1211)
   3-hydroxydecanoyl-[acp] <-> trans-dec-2-enoyl-[acp] + H2O  (cytoplasm)
   Genes: AO090011000040 or AO090124000084

63. Acetyl coenzyme A-acyl-carrier-protein transacylase (r1213)
   trans-dec-2-enoyl-[acp] + NADPH <-> decanoyl-[acp] + NADP(+)  (cytoplasm)
   Genes: AO090011000040 or AO090124000084

64. Acetyl coenzyme A-acyl-carrier-protein transacylase (r1263)
   decanoyl-[acp] + H2O -> acyl-carrier protein + decanoate  (cytoplasm)
   Genes: AO090011000040 or AO090124000084

65. Long-chain-fatty-acid-CoA ligase (r1298)
   ATP + decanoate + CoA -> AMP + decanoyl-CoA + H2O + diphosphate  (cytoplasm)
   Genes: AO090038000487 or AO090011000642 or AO090023000529 or AO090102000633 or AO090102000634

66. 3-oxoacyl-[acyl-carrier-protein] synthase I (r1216)
   decanoyl-[acp] + malonyl-[acp] -> acyl-carrier protein + 3-oxolauroyl-[acp] + CO2  (cytoplasm)
   Genes: AO090001000695

67. 3-oxoacyl-[acyl-carrier-protein] reductase (r1217)
   3-oxolauroyl-[acp] + NADPH <-> 3-hydroxylauroyl-[acp] + NADP(+)  (cytoplasm)
   Genes: AO090023000924 and AO090023000082 and AO090003000520 and AO090005000145 and AO090010000429 and AO090011000370

68. Acetyl coenzyme A-acyl-carrier-protein transacylase (r1218)
   3-hydroxylauroyl-[acp] <-> trans-dodec-2-enoyl-[acp] + H2O  (cytoplasm)
   Genes: AO090011000040 or AO090124000084

69. Acetyl coenzyme A-acyl-carrier-protein transacylase (r1220)
   trans-dodec-2-enoyl-[acp] + NADPH <-> lauroyl-[acp] + NADP(+)  (cytoplasm)
   Genes: AO090011000040 or AO090124000084

70. Acetyl coenzyme A-acyl-carrier-protein transacylase (r1265)
   lauroyl-[acp] + H2O -> acyl-carrier protein + laurate  (cytoplasm)
   Genes: AO090011000040 or AO090124000084

71. Long-chain-fatty-acid-CoA ligase (r1303)
   ATP + laurate + CoA -> AMP + lauroyl-CoA + H2O + diphosphate  (cytoplasm)
   Genes: AO090038000487 or AO090011000642 or AO090023000529 or AO090102000633 or AO090102000634

72. Carnitine O-acyltransferase (r570)
   lauroyl-CoA + carnitine <-> dodecanoyl-carnitine + CoA  (cytoplasm)
   Genes: AO090026000404

73. 3-oxoacyl-[acyl-carrier-protein] synthase I (r1223)
   lauroyl-[acp] + malonyl-[acp] -> acyl-carrier protein + 3-oxomyristoyl-[acp] + CO2  (cytoplasm)
   Genes: AO090001000695

74. 3-oxoacyl-[acyl-carrier-protein] reductase (r1224)
   3-oxomyristoyl-[acp] + NADPH <-> 3-hydroxymyristoyl-[acp] + NADP(+)  (cytoplasm)
   Genes: AO090023000924 and AO090023000082 and AO090003000520 and AO090005000145 and AO090010000429 and AO090011000370

75. Acetyl coenzyme A-acyl-carrier-protein transacylase (r1225)
   3-hydroxymyristoyl-[acp] <-> trans-tetradec-2-enoyl-[acp] + H2O  (cytoplasm)
   Genes: AO090011000040 or AO090124000084

76. Acetyl coenzyme A-acyl-carrier-protein transacylase (r1227)
   trans-tetradec-2-enoyl-[acp] + NADPH <-> myristoyl-[acp] + NADP(+)  (cytoplasm)
   Genes: AO090011000040 or AO090124000084

77. Acetyl coenzyme A-acyl-carrier-protein transacylase (r1267)
   myristoyl-[acp] + H2O -> acyl-carrier protein + myristate  (cytoplasm)
   Genes: AO090011000040 or AO090124000084

78. Long-chain-fatty-acid-CoA ligase (r1308)
   ATP + myristate + CoA -> AMP + myristoyl-CoA + H2O + diphosphate  (cytoplasm)
   Genes: AO090038000487 or AO090011000642 or AO090023000529 or AO090102000633 or AO090102000634

79. Carnitine O-acyltransferase (r573)
   myristoyl-CoA + carnitine <-> myristoyl-carnitine + CoA  (cytoplasm)
   Genes: AO090026000404

80. Fatty-acid synthase (r1236)
   myristoyl-[acp] + malonyl-[acp] + 2 NADPH -> acyl-carrier protein + palmitoyl-[acp] + CO2 + H2O + 2 NADP(+)  (cytoplasm)
   Genes: AO090010000107 and AO090010000171 and AO090026000012 and AO090124000083 and AO090010000156 and AO090011000040 and AO090124000084 and AO090011000046

81. 3-oxoacyl-[acyl-carrier-protein] synthase I (r1237)
   palmitoyl-[acp] + malonyl-[acp] -> acyl-carrier protein + 3-oxostearoyl-[acp] + CO2  (cytoplasm)
   Genes: AO090001000695

82. 3-oxoacyl-[acyl-carrier-protein] reductase (r1238)
   3-oxostearoyl-[acp] + NADPH <-> 3-hydroxystearoyl-[acp] + NADP(+)  (cytoplasm)
   Genes: AO090023000924 and AO090023000082 and AO090003000520 and AO090005000145 and AO090010000429 and AO090011000370

83. Acetyl coenzyme A-acyl-carrier-protein transacylase (r1239)
   3-hydroxystearoyl-[acp] <-> trans-octadec-2-enoyl-[acp] + H2O  (cytoplasm)
   Genes: AO090011000040 or AO090124000084

84. Acetyl coenzyme A-acyl-carrier-protein transacylase (r1241)
   trans-octadec-2-enoyl-[acp] + NADPH <-> stearoyl-[acp] + NADP(+)  (cytoplasm)
   Genes: AO090011000040 or AO090124000084

85. Diacylglycerol O-acyltransferase (r1588)
   0.471 palmitoyl-[acp] + 0.0242 hexadecenoyl-[acp] + 0.1535 stearoyl-[acp] + 0.5328 oleoyl-[acp] + 2.3362 linolenoyl-[acp] + 0.1499 octadecatrienoyl-[acp] + diglycerides -> acyl-carrier protein + triglycerides  (cytoplasm)
   Genes: AO090011000863

86. Stearoyl-CoA 9-desaturase (r1244)
   stearoyl-[acp] + NADH + oxygen -> oleoyl-[acp] + 2 H2O + NAD(+)  (cytoplasm)
   Genes: AO090005000456 or AO090103000283 or AO090026000799 or AO090102000339

87. Oleate delta-12 desaturase (r1248)
   oleoyl-[acp] + NADH + oxygen -> linolenoyl-[acp] + 2 H2O + NAD(+)  (cytoplasm)
   Genes: AO090001000224 or AO090010000714

88. Stearoyl-CoA 15-desaturase (r1250)
   linolenoyl-[acp] + NADH + oxygen -> octadecatrienoyl-[acp] + 2 H2O + NAD(+)  (cytoplasm)

89. Acetyl coenzyme A-acyl-carrier-protein transacylase (r1281)
   octadecatrienoyl-[acp] + H2O -> acyl-carrier protein + octadecatrienoic acid  (cytoplasm)
   Genes: AO090011000040 or AO090124000084

90. Long-chain-fatty-acid-CoA ligase (r1343)
   ATP + octadecatrienoic acid + CoA -> AMP + octadecatrienoyl-CoA + H2O + diphosphate  (cytoplasm)
   Genes: AO090038000487 or AO090011000642 or AO090023000529 or AO090102000633 or AO090102000634

91. Acyl-[acp] formation (for phospholipids) (r1896)
   0.5856 palmitoyl-[acp] + 0.0144 hexadecenoyl-[acp] + 0.0543 stearoyl-[acp] + 0.4261 oleoyl-[acp] + 1.9754 linolenoyl-[acp] + 0.0744 octadecatrienoyl-[acp] -> acyl-[acp] (for phospholipids)  (cytoplasm)

92. Acyl-[acp] formation (r1894)
   0.272 palmitoyl-[acp] + 0.0051 hexadecenoyl-[acp] + 0.0304 stearoyl-[acp] + 0.1534 oleoyl-[acp] + 0.6673 linolenoyl-[acp] + 0.0404 octadecatrienoyl-[acp] -> acyl-[acp]  (cytoplasm)

93. NAD-dependent formate dehydrogenase (r151)
   formate + NAD(+) -> CO2 + NADH  (cytoplasm)
   Genes: AO090701000046 and AO090010000579

94. NAD-dependent alcohol dehydrogenase (r153)
   methanol + NAD(+) <-> formaldehyde + NADH  (cytoplasm)
   Genes: AO090005000125 or AO090003001407 or AO090009000634 or AO090012000375 or AO090038000108

95. Formaldehyde dehydrogenase (r236)
   formaldehyde + H2O + NAD(+) -> formate + NADH  (cytoplasm)
   Genes: AO090701000508 or AO090308000002

96. Esterase (r150)
   S-formylglutathione + H2O <-> formate + glutathione  (cytoplasm)
   Genes: AO090005000277

97. Lactoylglutathione lyase (r136)
   methylglyoxal + glutathione <-> (R)-S-lactoylglutathione  (cytoplasm)
   Genes: AO090003000140 or AO090026000258

98. Hydroxyacylglutathione hydrolase (r138)
   H2O + (R)-S-lactoylglutathione -> (R)-lactate + glutathione  (cytoplasm)
   Genes: AO090120000408

99. D-lactate dehydrogenase (r164)
   NADH + pyruvate <-> (R)-lactate + NAD(+)  (cytoplasm)
   Genes: AO090023000577

100. IMP dehydrogenase (r1075)
   IMP + NAD(+) -> NADH + xanthosine 5'-phosphate  (cytoplasm)
   Genes: AO090001000480 or AO090120000224 or AO090001000481

101. GMP synthase (r1040)
   ATP + L-glutamine + xanthosine 5'-phosphate -> AMP + L-glutamate + GMP + diphosphate  (cytoplasm)
   Genes: AO090026000141 or AO090011000307

102. Folylpolyglutamate synthetase (r1677)
   ATP + dihydropteroate + L-glutamate -> ADP + dihydrofolate + phosphate  (cytoplasm)
   Genes: AO090023000912

103. Dihydrofolate reductase (r1679)
   dihydrofolate + NADPH -> NADP(+) + tetrahydrofolate  (cytoplasm)
   Genes: AO090020000337

104. NADP-dependent aldehyde dehydrogenase (r147)
   acetaldehyde + H2O + NADP(+) -> acetate + NADPH  (cytoplasm)
   Genes: AO090009000222

105. Citrate lyase (r103)
   citrate <-> acetate + oxaloacetate  (cytoplasm)
   Genes: AO090009000285

106. Acetyl-coenzyme A synthetase (r139)
   acetate + ATP + CoA -> acetyl-CoA + AMP + diphosphate  (cytoplasm)
   Genes: AO090003001112

107. Acetyl-CoA hydrolase (r148)
   acetyl-CoA + H2O -> acetate + CoA  (cytoplasm)
   Genes: AO090005000588

108. Fatty acid synthase (r1814)
   acetyl-CoA + 9 malonyl-CoA + oxygen -> norsolorinic acid  (cytoplasm)
   Genes: AO090026000013 or AO090026000009 or AO090026000012

109. Norsolorinic acid reductase (r1817)
   NADPH + norsolorinic acid -> averantin + NADP(+)  (cytoplasm)
   Genes: AO090026000010 or AO090026000011 or AO090026000018

110. cytochrome P450 monooxygenase (r1820)
   averantin + NADPH + oxygen -> H2O + 5-hydroxyaverantin + NADP(+)  (cytoplasm)
   Genes: AO090026000021 or AO090026000030 or AO090026000020 or ZY006677

111. Short-chain alcohol dehydrogenases (r1824)
   5-hydroxyaverantin + NAD(+) + S-adenosyl-L-methionine -> averufin + NADH  (cytoplasm)
   Genes: AO090026000016

112. Sterigmatocystin biosynthesis protein stcO (r1825)
   averufin + oxygen -> H2O + versiconal hemiacetal acetate  (cytoplasm)
   Genes: AO090026000024

113. Sterigmatocystin biosynthesis lipase/esterase STCI (r1826)
   H2O + versiconal hemiacetal acetate -> S-adenosyl-L-methionine + versiconal  (cytoplasm)
   Genes: AO090026000017

114. Sterol 24-c-methyltransferase (r1448)
   S-adenosyl-L-methionine + zymosterol -> fecosterol + S-adenosyl-L-homocysteine  (cytoplasm)
   Genes: AO090012000932 or AO090011000289

115. C-8 sterol isomerase (r1450)
   fecosterol -> episterol  (cytoplasm)
   Genes: AO090003000904

116. C-4 methyl sterol oxidase (r1451)
   episterol + NADPH + oxygen -> 5,7,24(28)-ergostatrienol + NADP(+)  (cytoplasm)
   Genes: AO090010000667 or AO090005000286 or AO090206000001

117. Sterol C-22 desaturase (r1454)
   5,7,24(28)-ergostatrienol + NADPH + oxygen -> 5,7,22,24(28)-ergostatetraenol + NADP(+)  (cytoplasm)
   Genes: AO090003000954

118. c-24(28) sterol reductase (r1455)
   5,7,22,24(28)-ergostatetraenol + NADPH -> ergosterol + NADP(+)  (cytoplasm)
   Genes: AO090012000966 or AO090026000130 or AO090005000559

119. Diacylglycerol - sterol O-acyltransferase (r1458)
   diglycerides + ergosterol -> sterol ester + 1-monoglycerides  (cytoplasm)

120. Triglyceride lipase-cholesterol esterase (r1461)
   sterol ester + H2O -> ergosterol + free fatty acids  (cytoplasm)
   Genes: AO090020000490

121. Triglyceride lipase-cholesterol esterase (r1459)
   sterol ester + H2O -> 0.272 palmitate + 0.0051 hexadecenoate + 0.0304 stearate + 0.1534 oleic acid + 0.5573 linoleate + 0.0404 octadecatrienoic acid + ergosterol  (cytoplasm)
   Genes: AO090020000490

122. Long-chain-fatty-acid-CoA ligase (r1313)
   ATP + palmitate + CoA -> AMP + palmitoyl-CoA + H2O + diphosphate  (cytoplasm)
   Genes: AO090038000487 or AO090011000642 or AO090023000529 or AO090102000633 or AO090102000634

123. Carnitine O-acyltransferase (r576)
   palmitoyl-CoA + carnitine <-> palmitoyl-carnitine + CoA  (cytoplasm)
   Genes: AO090026000404

124. Serine palmitoyltransferase (r1565)
   palmitoyl-CoA + L-serine -> CO2 + CoA + 3-dehydrosphinganine  (cytoplasm)
   Genes: AO090001000375 or AO090009000484

125. 3-ketosphinganine reductase (r1567)
   3-dehydrosphinganine + NADPH -> NADP(+) + sphinganine  (cytoplasm)
   Genes: AO090038000292

126. 3-oxoacyl-[acyl-carrier-protein] reductase (r1203)
   3-oxooctanoyl-[acp] + NADPH <-> 3-hydroxyoctanoyl-[acp] + NADP(+)  (cytoplasm)
   Genes: AO090023000924 and AO090023000082 and AO090003000520 and AO090005000145 and AO090010000429 and AO090011000370

127. Acetyl coenzyme A-acyl-carrier-protein transacylase (r1204)
   3-hydroxyoctanoyl-[acp] <-> trans-oct-2-enoyl-[acp] + H2O  (cytoplasm)
   Genes: AO090011000040 or AO090124000084

128. Acetyl coenzyme A-acyl-carrier-protein transacylase (r1206)
   trans-oct-2-enoyl-[acp] + NADPH <-> octanoyl-[acp] + NADP(+)  (cytoplasm)
   Genes: AO090011000040 or AO090124000084

129. Acetyl coenzyme A-acyl-carrier-protein transacylase (r1261)
   octanoyl-[acp] + H2O -> acyl-carrier protein + octanoate  (cytoplasm)
   Genes: AO090011000040 or AO090124000084

130. Long-chain-fatty-acid-CoA ligase (r1293)
   ATP + octanoate + CoA -> AMP + octanoyl-CoA + H2O + diphosphate  (cytoplasm)
   Genes: AO090038000487 or AO090011000642 or AO090023000529 or AO090102000633 or AO090102000634

131. 3-oxoacyl-[acyl-carrier-protein] synthase I (r1209)
   octanoyl-[acp] + malonyl-[acp] -> acyl-carrier protein + 3-oxodecanoyl-[acp] + CO2  (cytoplasm)
   Genes: AO090001000695

132. Acetyl coenzyme A-acyl-carrier-protein transacylase (r1199)
   trans-hex-2-enoyl-[acp] + NADPH <-> hexanoyl-[acp] + NADP(+)  (cytoplasm)
   Genes: AO090011000040 or AO090124000084

133. Fatty-acid synthase (r1208)
   hexanoyl-[acp] + malonyl-[acp] + 2 NADPH -> acyl-carrier protein + octanoyl-[acp] + CO2 + H2O + 2 NADP(+)  (cytoplasm)
   Genes: AO090010000107 and AO090010000171 and AO090026000012 and AO090124000083 and AO090010000156 and AO090011000040 and AO090124000084 and AO090011000046

134. 3-oxoacyl-[acyl-carrier-protein] reductase (r1196)
   3-oxohexanoyl-[acp] + NADPH <-> 3-hydroxyhexanoyl-[acp] + NADP(+)  (cytoplasm)
   Genes: AO090023000924 and AO090023000082 and AO090003000520 and AO090005000145 and AO090010000429 and AO090011000370

135. Acetyl coenzyme A-acyl-carrier-protein transacylase (r1197)
   3-hydroxyhexanoyl-[acp] <-> trans-hex-2-enoyl-[acp] + H2O  (cytoplasm)
   Genes: AO090011000040 or AO090124000084

136. Phosphogluconate dehydrogenase (decarboxylating) (r51)
   6-phospho-D-gluconate + NADP(+) -> CO2 + NADPH + D-ribulose 5-phosphate  (cytoplasm)
   Genes: AO090003000121 or AO090001000547

137. Ribulose-phosphate 3-epimerase (r53)
   D-ribulose 5-phosphate <-> D-xylulose 5-phosphate  (cytoplasm)
   Genes: AO090012000303

138. Transketolase (r55)
   D-ribose 5-phosphate + D-xylulose 5-phosphate <-> sedoheptulose 7-phosphate + D-glyceraldehyde 3-phosphate  (cytoplasm)
   Genes: AO090001000322 or AO090023000345 or AO090012000526

139. Deoxyribose-phosphate aldolase (r64)
   2-deoxy-D-ribose 5-phosphate <-> acetaldehyde + D-glyceraldehyde 3-phosphate  (cytoplasm)
   Genes: AO090138000062 or AO090020000341

140. NAD-dependent aldehyde dehydrogenase (r142)
   acetaldehyde + H2O + NAD(+) -> acetate + NADH  (cytoplasm)
   Genes: AO090023000467 or AO090009000417 or AO090001000162 or ZY087055

141. NAD-dependent alcohol dehydrogenase (r38)
   ethanol + NAD(+) <-> acetaldehyde + NADH  (cytoplasm)
   Genes: AO090005000125 or AO090003001407 or AO090009000634 or AO090012000375 or AO090038000108

142. NADP-dependent alcohol dehydrogenase (r34)
   ethanol + NADP(+) <-> acetaldehyde + NADPH  (cytoplasm)
   Genes: AO090003000751 or AO090023000460 or AO090010000668 or AO090005001358

143. Glyceraldehyde-3-phosphate dehydrogenase (r22)
   NAD(+) + phosphate + D-glyceraldehyde 3-phosphate <-> 3-phospho-D-glyceroyl phosphate + NADH  (cytoplasm)
   Genes: AO090011000414 or AO090003001322 or AO090020000265

144. Phosphoglycerate kinase (r25)
   3-phospho-D-glyceroyl phosphate + ADP <-> 3-phospho-D-glycerate + ATP  (cytoplasm)
   Genes: AO090038000395

145. Phosphoglycerate dehydrogenase (r707)
   3-phospho-D-glycerate + NAD(+) -> NADH + 3-phosphonooxypyruvate  (cytoplasm)
   Genes: ZY007726 or AO090020000668 or AO090001000641 or ZY083916 or AO090020000670 or AO090009000711

146. Phosphoglycerate mutase (r26)
   3-phospho-D-glycerate <-> 2-phospho-D-glycerate  (cytoplasm)
   Genes: AO090005001300 or AO090120000145 or AO090011000152 or ZY077820

147. Enolase (r30)
   2-phospho-D-glycerate <-> H2O + phosphoenolpyruvate  (cytoplasm)
   Genes: AO090003000055

148. 3-dehydroquinate synthase (r883)
   phosphoenolpyruvate + shikimate 3-phosphate -> 5-O-(1-carboxyvinyl)-3-phosphoshikimate + phosphate  (cytoplasm)
   Genes: AO090012000502

149. Chorismate synthase (r884)
   5-O-(1-carboxyvinyl)-3-phosphoshikimate -> chorismate + phosphate  (cytoplasm)
   Genes: AO090003000081

150. Anthranilate synthase (r885)
   chorismate + L-glutamine -> anthranilate + L-glutamate + pyruvate  (cytoplasm)
   Genes: AO090003000371 and AO090012000581 and AO090026000117

151. Anthranilate phosphoribosyltransferase (r886)
   anthranilate + 5-phospho-alpha-D-ribose 1-diphosphate -> N-(5-phospho-D-ribosyl)anthranilate + diphosphate  (cytoplasm)
   Genes: AO090003001011

152. Phosphoribosylanthranilate isomerase (r887)
   N-(5-phospho-D-ribosyl)anthranilate -> 1-(2-carboxyphenylamino)-1-deoxy-D-ribulose 5-phosphate  (cytoplasm)
   Genes: AO090012000581

153. Phosphoribosylanthranilate isomerase (r888)
   1-(2-carboxyphenylamino)-1-deoxy-D-ribulose 5-phosphate -> CO2 + 1-(indol-3-yl)glycerol 3-phosphate  (cytoplasm)
   Genes: AO090012000581

154. Tryptophan synthetase (r889)
   1-(indol-3-yl)glycerol 3-phosphate + L-serine -> D-glyceraldehyde 3-phosphate + L-tryptophan  (cytoplasm)
   Genes: AO090005001315 and AO090023000874 and AO090026000284

155. Pyridoxal 5-phosphate synthase (r1728)
   D-ribulose 5-phosphate + D-glyceraldehyde 3-phosphate -> pyridoxal 5'-phosphate + phosphate  (cytoplasm)
   Genes: AO090701000725

156. Fructose-bisphosphate aldolase (r18)
   beta-D-fructofuranose 1,6-bisphosphate <-> D-glyceraldehyde 3-phosphate + glycerone phosphate  (cytoplasm)
   Genes: AO090003000725 or AO090010000514

157. Tagatose-bisphosphate aldolase (r276)
   D-tagatofuranose 1,6-bisphosphate <-> D-glyceraldehyde 3-phosphate + glycerone phosphate  (cytoplasm)
   Genes: AO090701000462 or AO090009000324 or AO090009000065

158. Methylglyoxal synthase (r131)
   glycerone phosphate -> methylglyoxal + phosphate  (cytoplasm)
   Genes: ZY097848

159. NADP-dependent methylglyoxal reductase (r132)
   methylglyoxal + NADPH <-> (R)-lactaldehyde + NADP(+)  (cytoplasm)
   Genes: AO090010000424

160. NAD-dependent aldehyde dehydrogenase (r969)
   (R)-lactaldehyde + NAD(+) <-> (S)-lactate + NADH  (cytoplasm)
   Genes: AO090023000467 or AO090001000162 or AO090009000417 or ZY087055

161. L-lactate dehydrogenase (r165)
   (S)-lactate + NAD(+) -> NADH + pyruvate  (cytoplasm)
   Genes: AO090023000871

162. Alanine-glyoxylate aminotransferase (r718)
   L-alanine + glyoxylate <-> glycine + pyruvate  (cytoplasm)
   Genes: AO090308000018 or AO090020000641

163. Glycine hydroxymethyltransferase (r1686)
   L-serine + tetrahydrofolate <-> glycine + 5,10-methylenetetrahydrofolate  (cytoplasm)
   Genes: AO090005001302

164. Glycyl-tRNA synthetase (r759)
   ATP + glycine + transfer RNA -> AMP + glycyl-tRNA(Gly) + diphosphate  (cytoplasm)
   Genes: AO090009000672

165. Phosphoribosylformylglycinamidine cyclo-ligase (r1032)
   ATP + glycine + 5-phospho-D-ribosylamine <-> ADP + N(1)-(5-phospho-D-ribosyl)glycinamide + phosphate  (cytoplasm)
   Genes: AO090701000066

166. 5-phosphoribosylglycinamide formyltransferase (r1031)
   10-formyltetrahydrofolate + N(1)-(5-phospho-D-ribosyl)glycinamide -> N(2)-formyl-N(1)-(5-phospho-D-ribosyl)glycinamide + tetrahydrofolate  (cytoplasm)
   Genes: AO090011000545 or AO090011000544

167. Phosphoribosylformylglycinamidine synthase (r1030)
   ATP + N(2)-formyl-N(1)-(5-phospho-D-ribosyl)glycinamide + L-glutamine -> ADP + 2-formamido-N(1)-(5-phospho-D-ribosyl)acetamidine + L-glutamate + phosphate  (cytoplasm)
   Genes: AO090102000389

168. Phosphoribosylformylglycinamidine cyclo-ligase (r1029)
   ATP + 2-formamido-N(1)-(5-phospho-D-ribosyl)acetamidine -> ADP + 5-amino-1-(5-phospho-D-ribosyl)imidazole + phosphate  (cytoplasm)
   Genes: AO090701000066

169. Phosphoribosyl-aminoimidazole carboxylase (r1025)
   1-(5-phospho-D-ribosyl)-5-amino-4-imidazolecarboxylate <-> 5-amino-1-(5-phospho-D-ribosyl)imidazole + CO2  (cytoplasm)
   Genes: AO090009000333

170. Thiamine biosynthesis protein (ThiC) (r1703)
   5-amino-1-(5-phospho-D-ribosyl)imidazole -> 4-amino-5-hydroxymethyl-2-methylpyrimidine  (cytoplasm)

171. Hydroxymethylpyrimidine kinase (r1704)
   4-amino-5-hydroxymethyl-2-methylpyrimidine + ATP -> ADP + 4-amino-2-methyl-5-phosphomethylpyrimidine  (cytoplasm)

172. Phosphomethylpyrimidine kinase (r1705)
   4-amino-2-methyl-5-phosphomethylpyrimidine + ATP -> ADP + 4-amino-2-methyl-5-diphosphomethylpyrimidine  (cytoplasm)
   Genes: AO090011000561 or ZY087836

173. Hydroxyethylthiazole kinase (r1708)
   4-amino-2-methyl-5-diphosphomethylpyrimidine + 4-methyl-5-(2-phosphonooxyethyl)thiazole -> diphosphate + thiamin monophosphate  (cytoplasm)
   Genes: AO090011000799

174. Thiamine-phosphate kinase (r1710)
   ATP + thiamin monophosphate <-> ADP + thiamin diphosphate  (cytoplasm)

175. Glutamyl-tRNA synthetase (r704)
   ATP + L-glutamate + transfer RNA -> AMP + L-glutamyl-tRNA(Glu) + diphosphate  (cytoplasm)
   Genes: AO090102000566

176. Glutamyl-tRNA reductase (r1740)
   L-glutamyl-tRNA(Glu) + NADPH -> (S)-4-amino-5-oxopentanoic acid + NADP(+) + transfer RNA  (cytoplasm)

177. Glutamate-1-semialdehyde 2,1-aminomutase (r1741)
   (S)-4-amino-5-oxopentanoic acid -> 5-aminolevulinate  (cytoplasm)
   Genes: AO090020000375

178. Porphobilinogen synthase (r1743)
   2 5-aminolevulinate -> H2O + porphobilinogen  (cytoplasm)
   Genes: AO090005001652

179. Hydroxymethylbilane synthase (r1744)
   H2O + 4 porphobilinogen -> hydroxymethylbilane + 4 NH3  (cytoplasm)
   Genes: AO090012000205 or AO090103000151 or AO090120000294

180. Uroporphyrinogen-III synthase (r1747)
   hydroxymethylbilane -> H2O + uroporphyrinogen III  (cytoplasm)
   Genes: AO090003000401

181. Uroporphyrinogen decarboxylase (r1748)
   uroporphyrinogen III -> 4 CO2 + coproporphyrinogen III  (cytoplasm)
   Genes: AO090003000803

182. Uroporphyrin-III C-methyltransferase (r1758)
   S-adenosyl-L-methionine + uroporphyrinogen III -> precorrins + S-adenosyl-L-homocysteine  (cytoplasm)
   Genes: AO090020000339

183. Precorrin-2 dehydrogenase (r1759)
   NAD(+) + precorrins -> NADH + sirohydrochlorin  (cytoplasm)
   Genes: AO090005000430

184. Precorrin-2 dehydrogenase (r1760)
   sirohydrochlorin -> siroheme  (cytoplasm)
   Genes: AO090005000430

185. Adenosylhomocysteinase (r857)
   S-adenosyl-L-homocysteine -> adenosine + L-homocysteine  (cytoplasm)
   Genes: AO090038000417

186. Adenosine deaminase (r1115)
   adenosine -> inosine + NH3  (cytoplasm)
   Genes: AO090012000559 or AO090011000781 or AO090012000959

187. Adenosine kinase (r1149)
   ATP + inosine -> ADP + IMP  (cytoplasm)
   Genes: AO090009000617